338188.169 (emmamglass/ProbioticsAndWomensHealth): Histidine metabolism
Organism: Bacteroides finegoldii
10 reactions and 10 genes.
The model file names no subsystems; reactions are grouped by the subsystem or pathway that their identifiers have in BiGG, VMH, KEGG or MetaCyc, so a group may be only a fragment of its pathway.
Identifiers like bxy:BXY_42080 are KEGG genes, often of other species, which seem to stand in for this genome's matching genes.

1. Phosphoribosyladenosine Triphosphate:Pyrophosphate Phosphoribosyltransferase, EC 2.4.2.17
   ATP + PRPP → PPi + H+ + Phosphoribosyl-ATP  (cytosol)
   Genes: bxy:BXY_42080

2. Phosphoribosyl-Atp Pyrophosphatase, EC 3.6.1.31
   Phosphoribosyl-ATP + H2O → Phosphoribosyl-AMP + PPi + 2 H+  (cytosol)
   Genes: bxy:BXY_43510

3. 1-(5-phospho-D-ribosyl)-AMP 1,6-hydrolase, EC 3.5.4.19
   H2O + Phosphoribosyl-AMP ⇌ phosphoribosylformiminoaicar-phosphate  (cytosol)
   Genes: bxy:BXY_43510

4. 1-(5-Phosphoribosyl)-5-[(5-Phosphoribosylamino)Methylideneamino]Imidazole-4-Carboxamide Ketol-Isomerase, EC 5.3.1.16
   phosphoribosylformiminoaicar-phosphate ⇌ phosphoribulosylformimino-AICAR-phosphate  (cytosol)
   Genes: boa:Bovatus_01413

5. GLUTAMIDOTRANS-RXN, EC 2.4.2.-, 4.1.3.-, 4.3.2.10
   phosphoribulosylformimino-AICAR-phosphate + L-Glutamine → L-Glutamate + H+ + D-erythro-imidazol-glycerol-phosphate + AICAR  (cytosol)
   Genes: boa:Bovatus_01414 or boa:Bovatus_01412

6. 5-Amino-2-oxopentanoate:2-oxoglutarate aminotransferase, EC 2.6.1.9
   L-Glutamate + imidazole acetol-phosphate ⇌ 2-Oxoglutarate + L-histidinol-phosphate  (cytosol)
   Genes: boa:Bovatus_00097

7. HISTIDPHOS-RXN, EC 3.1.3.15
   L-histidinol-phosphate + H2O → L-Histidinol + Phosphate  (cytosol)
   Genes: boa:Bovatus_00098 or bcae:A4V03_11430

8. Histidinol dehydrogenase, EC 1.1.1.23
   NAD + L-Histidinol ⇌ NADH + H+ + L-Histidinal  (cytosol)
   Genes: boa:Bovatus_00096 or tpi:TREPR_3204

9. Histidinal dehydrogenase, EC 1.1.1.23
   L-Histidinal + H2O + NAD ⇌ L-Histidine + NADH + 2 H+  (cytosol)
   Genes: boa:Bovatus_00096 or tpi:TREPR_3204

10. D-erythro-1-(Imidazol-4-yl)glycerol 3-phosphate hydro-lyase, EC 4.2.1.19
   D-erythro-imidazol-glycerol-phosphate → imidazole acetol-phosphate + H2O  (cytosol)
   Genes: boa:Bovatus_00098

Genes: boa:Bovatus_00098, bcae:A4V03_11430, bxy:BXY_43510, boa:Bovatus_00096, tpi:TREPR_3204, boa:Bovatus_01414, boa:Bovatus_01412, boa:Bovatus_01413, bxy:BXY_42080, boa:Bovatus_00097